# Biosynthesis of cofactors - Mycoplasma mycoides subsp. mycoides SC PG1
KEGG pathway mmy01240
Organism: Mycoplasma mycoides subsp. mycoides SC PG1 (Prokaryotes > Bacteria > Mycoplasmatota > Mycoplasma)
The steps and any description are KEGG's general ones. This genome's genes are matched to them by orthology.
Class: Pathway map

Adenine ribonucleotide biosynthesis, IMP => ADP,ATP (module M00049, partly present):
1. IMP => N6-(1,2-Dicarboxyethyl)-AMP. GTP + IMP + L-Aspartate <=> GDP + Orthophosphate + N6-(1,2-Dicarboxyethyl)-AMP (R01135, EC 6.3.4.4). Catalysed by adenylosuccinate synthase: purA (MSC_0850).
2. N6-(1,2-Dicarboxyethyl)-AMP => AMP. N6-(1,2-Dicarboxyethyl)-AMP <=> Fumarate + AMP (R01083, EC 4.3.2.2). Catalysed by adenylosuccinate lyase: purB (MSC_0849).
3. AMP => ADP. ATP + AMP <=> 2 ADP (R00127, EC 2.7.4.3). Catalysed by adenylate kinase: adk (MSC_0725).
4. ADP => ATP. Reaction R00331. No gene is listed for this step.

Pyrimidine ribonucleotide biosynthesis, UMP => UDP/UTP,CDP/CTP (module M00052, partly present):
1. UMP <=> UDP. ATP + UMP <=> ADP + UDP (R00158, EC 2.7.4.22). Catalysed by uridylate kinase: pyrH (MSC_0601).
2. UDP <=> UTP. Reaction R00156. No gene is listed for this step.
3. UTP => CTP. ATP + UTP + Ammonia <=> ADP + Orthophosphate + CTP (R00571, EC 6.3.4.2). Catalysed by CTP synthase: ctrA (MSC_0134). Alternatively: ATP + UTP + L-Glutamine + H2O <=> ADP + Orthophosphate + CTP + L-Glutamate (R00573, EC 6.3.4.2). Catalysed by CTP synthase: ctrA.
4. CTP <=> CDP. Reaction R00570. No gene is listed for this step.

C1-unit interconversion, prokaryotes (module M00140, partly present):
1. Tetrahydrofolate => 5,10-Methylenetetrahydrofolate. 5,10-Methylenetetrahydrofolate + Glycine + H2O <=> Tetrahydrofolate + L-Serine (R00945, EC 2.1.2.1). Catalysed by glycine hydroxymethyltransferase: glyA (MSC_0894).
2. 5,10-Methylenetetrahydrofolate <=> 5,10-Methenyltetrahydrofolate. 5,10-Methylenetetrahydrofolate + NADP+ <=> 5,10-Methenyltetrahydrofolate + NADPH (R01220, EC 1.5.1.5). Catalysed by methylenetetrahydrofolate dehydrogenase (NADP+) / methenyltetrahydrofolate cyclohydrolase: folD (MSC_0758).
3. 5,10-Methenyltetrahydrofolate <=> 10-Formyltetrahydrofolate. 5,10-Methenyltetrahydrofolate + H2O <=> 10-Formyltetrahydrofolate + H+ (R01655, EC 3.5.4.9). Catalysed by methylenetetrahydrofolate dehydrogenase (NADP+) / methenyltetrahydrofolate cyclohydrolase: folD.
4. 10-Formyltetrahydrofolate => Tetrahydrofolate. Reaction R00943. No gene is listed for this step.

Further reactions:
* L-Glutamate => L-Glutamyl-tRNA(Glu). tRNA(Glu) + L-Glutamate + ATP <=> L-Glutamyl-tRNA(Glu) + Diphosphate + AMP (R05578, EC 6.1.1.24). Catalysed by nondiscriminating glutamyl-tRNA synthetase: gltX (MSC_0131).
* 5-Amino-6-(5'-phospho-D-ribitylamino)uracil => 5-Amino-6-(1-D-ribitylamino)uracil. 5-Amino-6-(5'-phospho-D-ribitylamino)uracil + H2O <=> 5-Amino-6-(1-D-ribitylamino)uracil + Orthophosphate (R07280, EC 3.1.3.104). Catalysed by 5-amino-6-(5-phospho-D-ribitylamino)uracil phosphatase: MSC_0241, MSC_0824.
* Riboflavin => FMN. ATP + Riboflavin <=> ADP + FMN (R00549, EC 2.7.1.26). Catalysed by riboflavin kinase / FMN adenylyltransferase: ribC_ribF (MSC_0106), ribF (MSC_0337).
* FMN => FAD. ATP + FMN <=> Diphosphate + FAD (R00161, EC 2.7.7.2). Catalysed by riboflavin kinase / FMN adenylyltransferase: ribC_ribF, ribF.
* Adenylyl-[sulfur-carrier protein] => Thiocarboxy-[sulfur-carrier protein]. [Enzyme]-S-sulfanylcysteine + Adenylyl-[sulfur-carrier protein] + Reduced acceptor <=> AMP + Thiocarboxy-[sulfur-carrier protein] + [Enzyme]-cysteine + Acceptor (R07461, EC 2.8.1.4). Catalysed by tRNA uracil 4-sulfurtransferase: thiI (MSC_0280).
* Nicotinate D-ribonucleotide => Deamino-NAD+. ATP + Nicotinate D-ribonucleotide <=> Diphosphate + Deamino-NAD+ (R03005, EC 2.7.7.18). Catalysed by nicotinate-nucleotide adenylyltransferase: MSC_0442.
* Deamino-NAD+ => NAD+. ATP + Deamino-NAD+ + Ammonia <=> AMP + Diphosphate + NAD+ (R00189, EC 6.3.1.5). Catalysed by NAD+ synthase: nadE (MSC_0440).
* D-Fructose 6-phosphate => D-Mannose 6-phosphate. D-Mannose 6-phosphate <=> D-Fructose 6-phosphate (R00772, EC 5.3.1.8). Catalysed by mannose-6-phosphate isomerase: pmi (MSC_0495).
* Dihydropteroate => Dihydrofolate. ATP + Dihydropteroate + L-Glutamate <=> ADP + Orthophosphate + Dihydrofolate (R02237, EC 6.3.2.12, 6.3.2.17). Catalysed by dihydrofolate synthase / folylpolyglutamate synthase: folC (MSC_0942).
* D-Glucose 1-phosphate => UDP-glucose. UTP + D-Glucose 1-phosphate <=> Diphosphate + UDP-glucose (R00289, EC 2.7.7.9). Catalysed by UTP--glucose-1-phosphate uridylyltransferase: galU (MSC_0110), galU (MSC_0990).
* Pantetheine 4'-phosphate => Dephospho-CoA. ATP + Pantetheine 4'-phosphate <=> Diphosphate + Dephospho-CoA (R03035, EC 2.7.7.3). Catalysed by pantetheine-phosphate adenylyltransferase: kdtB (MSC_0272).
* Thiamine => Thiamin diphosphate. ATP + Thiamine <=> AMP + Thiamin diphosphate (R00619, EC 2.7.6.2). Catalysed by thiamine pyrophosphokinase: MSC_0304.
* Dephospho-CoA => CoA. ATP + Dephospho-CoA <=> ADP + CoA (R00130, EC 2.7.1.24). Catalysed by dephospho-CoA kinase: coaE (MSC_0096).
* GTP => 7,8-Dihydroneopterin 3'-triphosphate. GTP + H2O <=> 7,8-Dihydroneopterin 3'-triphosphate + Formate (R00424, EC 3.5.4.16). Catalysed by GTP cyclohydrolase I: MSC_0468.
* NAD+ => NADP+. ATP + NAD+ <=> ADP + NADP+ (R00104, EC 2.7.1.23). Catalysed by NAD+ kinase: MSC_0302.
* Tetrahydrofolate <=> THF-L-glutamate. ATP + Tetrahydrofolate + L-Glutamate <=> ADP + Orthophosphate + THF-L-glutamate (R00942, EC 6.3.2.17). Catalysed by dihydrofolate synthase / folylpolyglutamate synthase: folC.
* Enzyme N6-(dihydrolipoyl)lysine <=> Enzyme N6-(lipoyl)lysine. Enzyme N6-(dihydrolipoyl)lysine + NAD+ <=> Enzyme N6-(lipoyl)lysine + NADH + H+ (R07618, EC 1.8.1.4). Catalysed by dihydrolipoyl dehydrogenase: pdhD (MSC_0268), pdhD (MSC_0544).
* L-Methionine => S-Adenosyl-L-methionine. Orthophosphate + Diphosphate + S-Adenosyl-L-methionine <=> ATP + L-Methionine + H2O (R00177, EC 2.5.1.6). Catalysed by S-adenosylmethionine synthetase: metK (MSC_0492).
* Nicotinamide => Nicotinate. Nicotinamide + H2O <=> Nicotinate + Ammonia (R01268, EC 3.5.1.19). Catalysed by nicotinamidase/pyrazinamidase: pncA (MSC_1020), pncA (MSC_1045).
* Nicotinate => Nicotinate D-ribonucleotide. Nicotinate D-ribonucleotide + Diphosphate + ADP + Orthophosphate <=> Nicotinate + 5-Phospho-alpha-D-ribose 1-diphosphate + ATP + H2O + H+ (R01724, EC 6.3.4.21). Catalysed by nicotinate phosphoribosyltransferase: pncB (MSC_0687).
* Octanoic acid => [Lipoyl-carrier protein E2]-N6-octanoyl-L-lysine. ATP + Octanoic acid + Lipoyl-carrier protein E2 <=> [Lipoyl-carrier protein E2]-N6-octanoyl-L-lysine + AMP + Diphosphate (R12429, EC 6.3.1.20). Catalysed by lipoate---protein ligase: lplA (MSC_0264), lplA (MSC_0527).
* THF-polyglutamate <=> THF-polyglutamate. ATP + THF-polyglutamate(n) + L-Glutamate <=> ADP + Orthophosphate + THF-polyglutamate(n+1) (R04241, EC 6.3.2.17). Catalysed by dihydrofolate synthase / folylpolyglutamate synthase: folC.
